# Cardiolipin Biosynthesis CL(16:0/18:0/20:3(8Z,11Z,14Z)/20:4(8Z,11Z,14Z,17Z)) (SMP0083623, PW084641)

Organism: Caenorhabditis elegans
Category: Metabolite Pathway / Metabolic

## Summary
Cardiolipin (CL) is an important component of the inner mitochondrial membrane where it constitutes about 20% of the total lipid composition. It is essential for the optimal function of numerous enzymes that are involved in mitochondrial energy metabolism (Wikipedia). Cardiolipin biosynthesis occurs mainly in the mitochondria, but there also exists an alternative synthesis route for CDP-diacylglycerol that takes place in the endoplasmic reticulum. This second route may supplement this pathway. All membrane-localized enzymes are coloured dark green in the image. First, dihydroxyacetone phosphate (or glycerone phosphate) from glycolysis is used by the cytosolic enzyme glycerol-3-phosphate dehydrogenase [NAD(+)] to synthesize sn-glycerol 3-phosphate. Second, the mitochondrial outer membrane enzyme glycerol-3-phosphate acyltransferase esterifies an acyl-group to the sn-1 position of sn-glycerol 3-phosphate to form 1-acyl-sn-glycerol 3-phosphate (lysophosphatidic acid or LPA). Third, the enzyme 1-acyl-sn-glycerol-3-phosphate acyltransferase converts LPA into phosphatidic acid (PA or 1,2-diacyl-sn-glycerol 3-phosphate) by esterifying an acyl-group to the sn-2 position of the glycerol backbone. PA is then transferred to the inner mitochondrial membrane to continue cardiolipin synthesis. Fourth, magnesium-dependent phosphatidate cytidylyltransferase catalyzes the conversion of PA into CDP-diacylglycerol. Fifth, CDP-diacylglycerol--glycerol-3-phosphate 3-phosphatidyltransferase synthesizes phosphatidylglycerophosphate (PGP). Sixth, phosphatidylglycerophosphatase and protein-tyrosine phosphatase dephosphorylates PGP to form phosphatidylglycerol (PG). Last, cardiolipin synthase catalyzes the synthesis of cardiolipin by transferring a phosphatidyl group from a second CDP-diacylglycerol to PG.

## Steps
1. NADH + Dihydroxyacetone phosphate + Hydrogen Ion => NAD + Glycerol 3-phosphate; catalysed by Glycerol-3-phosphate dehydrogenase [NAD(+)], cytoplasmic (gpdh-2)
2. Palmityl-CoA + Glycerol 3-phosphate => Coenzyme A + LPA(16:0/0:0); catalysed by Probable glycerol-3-phosphate acyltransferase, mitochondrial (acl-6)
3. Stearoyl-CoA + LPA(16:0/0:0) => Coenzyme A + PA(16:0/18:0); catalysed by Putative 1-acyl-sn-glycerol-3-phosphate acyltransferase acl-1 (acl-1)
4. Transport: PA(16:0/18:0) [Mitochondrial Outer Membrane] => PA(16:0/18:0) [Mitochondrial Inner Membrane]
5. Cytidine triphosphate + PA(16:0/18:0) => CDP-DG(16:0/18:0) + Pyrophosphate; catalysed by Phosphatidate cytidylyltransferase (cdgs-1); EC 2.7.7.41
6. CDP-DG(16:0/18:0) + Glycerol 3-phosphate => Cytidine monophosphate + PGP(16:0/18:0); catalysed by CDP-diacylglycerol--glycerol-3-phosphate 3-phosphatidyltransferase (pgs-1); EC 2.7.8.5
7. Water + PGP(16:0/18:0) => PG(16:0/18:0) + Phosphate; catalysed by Uncharacterized protein (F13D11.3)
8. CDP-DG(20:3(8Z,11Z,14Z)/20:4(8Z,11Z,14Z,17Z)) + PG(16:0/18:0) => Cytidine monophosphate + CL(16:0/18:0/20:3(8Z,11Z,14Z)/20:4(8Z,11Z,14Z,17Z)); catalysed by Probable cardiolipin synthase (CMP-forming) (crls-1)

## Linked pathways
Glycolysis via Dihydroxyacetone phosphate

## Proteins
Probable glycerol-3-phosphate dehydrogenase 2 (gpdh-2, P34517); Probable cardiolipin synthase (CMP-forming) (crls-1, O01916); Uncharacterized protein (F13D11.3, Q19388); CDP-diacylglycerol--glycerol-3-phosphate 3-phosphatidyltransferase (pgs-1, Q9BL79); Phosphatidate cytidylyltransferase (cdgs-1, P53439); Putative 1-acyl-sn-glycerol-3-phosphate acyltransferase acl-1 (acl-1, Q93841); Probable glycerol-3-phosphate acyltransferase, mitochondrial (acl-6, Q22949)

## Metabolites
CDP-DG(16:0/18:0); CDP-DG(20:3(8Z,11Z,14Z)/20:4(8Z,11Z,14Z,17Z)); CL(16:0/18:0/20:3(8Z,11Z,14Z)/20:4(8Z,11Z,14Z,17Z)); Coenzyme A; Cytidine monophosphate; Cytidine triphosphate; Dihydroxyacetone phosphate; Glycerol 3-phosphate; Hydrogen Ion; LPA(16:0/0:0); NAD; NADH; PA(16:0/18:0); PG(16:0/18:0); PGP(16:0/18:0); Palmityl-CoA; Phosphate; Pyrophosphate; Stearoyl-CoA; Water

## References
PMID 22409430, PMID 28978773, PMID 26121959, PMID 7906398, PMID 9851916, PMID 24449268